One subsystem of . (ModelSEED/MicrobiomeNotebooks), a genome-scale metabolic model of an organism or community that the file does not name: 13 reactions and 27 genes.
The model file names no subsystems; reactions are grouped by the subsystem or pathway that their identifiers have in BiGG, VMH, KEGG or MetaCyc, so a group may be only a fragment of its pathway.

1. Carbon-dioxide:ammonia ligase (ADP-forming,carbamate-phosphorylating), EC 6.3.4.16, 6.3.4.16-
   H2O + 2 ATP + CO2 + NH3 -> 2 ADP + Phosphate + 3 H+ + Carbamoylphosphate  (cytosol)
   Genes: LGPOLK_00555

2. L-Alanine:NAD+ oxidoreductase (deaminating), EC 1.4.1.1
   H2O + NAD + L-Alanine <-> NADH + NH3 + Pyruvate + H+  (cytosol)
   Genes: LGPOLK_11380

3. L-Asparagine amidohydrolase, EC 3.5.1.1, 3.5.1.38
   H2O + L-Asparagine -> NH3 + L-Aspartate  (cytosol)
   Genes: LGPOLK_06650

4. L-Aspartic acid:oxygen oxidoreductase (deaminating), EC 1.4.3.16, 1.4.3.2
   H2O + O2 + L-Aspartate -> NH3 + H2O2 + Oxaloacetate  (cytosol)
   Genes: LGPOLK_01440 or LGPOLK_08505

5. L-Aspartate:2-oxoglutarate aminotransferase, EC 2.6.1.1
   2-Oxoglutarate + L-Aspartate -> L-Glutamate + Oxaloacetate  (cytosol)
   Genes: LGPOLK_01175 or LGPOLK_01660 or LGPOLK_07000 or LGPOLK_08245 or LGPOLK_08945 or LGPOLK_10470 or LGPOLK_11225 or LGPOLK_11635 or LGPOLK_12000 or LGPOLK_01175 or LGPOLK_07000 or LGPOLK_08945 or LGPOLK_01765 or LGPOLK_11985

6. L-glutamine:D-fructose-6-phosphate isomerase (deaminating), EC 2.6.1.16
   L-Glutamine + D-fructose-6-phosphate <-> L-Glutamate + D-Glucosamine phosphate  (cytosol)
   Genes: LGPOLK_07020

7. L-Glutamate:ammonia ligase (ADP-forming), EC 6.3.1.2
   ATP + NH3 + L-Glutamate -> ADP + Phosphate + L-Glutamine + H+  (cytosol)
   Genes: LGPOLK_05455

8. L-Glutamine amidohydrolase, EC 3.5.1.2, 3.5.1.38, 6.3.5.4
   H2O + L-Glutamine -> NH3 + L-Glutamate  (cytosol)
   Genes: LGPOLK_09205 and LGPOLK_09210 and LGPOLK_02385

9. L-Glutamate:NADP+ oxidoreductase (deaminating), EC 1.4.1.3, 1.4.1.4
   H2O + NADP + L-Glutamate <-> NADPH + NH3 + 2-Oxoglutarate + H+  (cytosol)
   Genes: LGPOLK_07535 or LGPOLK_05170 or LGPOLK_08980

10. L-Glutamate:NADP+ oxidoreductase (transaminating), EC 1.4.1.13
   NADP + 2 L-Glutamate <-> NADPH + 2-Oxoglutarate + L-Glutamine + H+  (cytosol)
   Genes: LGPOLK_08980 and LGPOLK_05170

11. L-Citrulline:L-aspartate ligase (AMP-forming), EC 6.3.4.5
   ATP + L-Aspartate + Citrulline -> PPi + AMP + 2 H+ + L-Argininosuccinate  (cytosol)
   Genes: LGPOLK_07955

12. 2-(Nomega-L-arginino)succinate arginine-lyase (fumarate-forming), EC 4.3.2.1
   L-Argininosuccinate <-> L-Arginine + Fumarate  (cytosol)
   Genes: LGPOLK_07950

13. L-Aspartate ammonia-lyase, EC 3.5.1.38, 4.3.1.1
   L-Aspartate <-> NH3 + Fumarate  (cytosol)
   Genes: LGPOLK_09350

Subsystem: Alanine, aspartate and glutamate metabolism